AGORA2 Bacillus cereus BAG1O 1: O-glycan degradation
Organism: Bacillus cereus BAG1O 1
5 reactions and 3 genes.

1. GD1b synthase (GD1BS)
   CMP-N-acetyl-beta-neuraminate(2-) + ganglioside GM1 ⇌ CMP + GD1b + H+  (cytosol)
   Genes: IC7_RS06120

2. GD2 synthase (GD2S)
   N-Acetyl-D-galactosaminyl-1,4-beta-N-acetylneuraminyl-2,3-alpha-D- galactosyl-1,4-beta-D-glucosylceramide + CMP-N-acetyl-beta-neuraminate(2-) ⇌ CMP + GD2 + H+  (cytosol)
   Genes: IC7_RS06120

3. GQ1 synthase (GQ1S)
   CMP-N-acetyl-beta-neuraminate(2-) + GT1a ⇌ CMP + GQ1 + H+  (cytosol)
   Genes: IC7_RS06120

4. GT1b synthase (GT1BS)
   CMP-N-acetyl-beta-neuraminate(2-) + N-acetylneuraminosyl-D-galactosyl-N-acetyl-D-galactosaminyl-(N-acetylneuraminosyl)-D-galactosyl-D-glucosylceramide dianion ⇌ CMP + GT1b + H+  (cytosol)
   Genes: IC7_RS06120

5. Sialidase, Cytosol (Neu2) (NEU23)
   GT1b + H2O → N-acetylneuraminate + GD1b  (cytosol)
   Genes: IC7_RS03965 or IC7_RS26970
   MetaNetX MNXR85310

Genes: IC7_RS06120, IC7_RS03965, IC7_RS26970